CDP-6-deoxy-D-gulose biosynthesis in an organism or community that the file does not name
Subsystem of GCA_003086375-draft (mjrimon/Sulfolobus-panGEM), a genome-scale metabolic model of an organism or community that the file does not name. It holds 5 reactions and 1 gene.

reaction | equation | compartment | EC | gene rule | PMID
rxn00704_c0: alpha-D-Glucose 1-phosphate 1,6-phosphomutase | Glucose-1-phosphate <-> D-glucose-6-phosphate | cytosol | 5.4.2.2, 2.7.5.1 | PVU71146.1 | -
rxn00778_c0: D-Ribose 1,5-phosphomutase | Ribose 1-phosphate <-> ribose-5-phosphate | cytosol | 5.4.2.2, 2.7.5.1 | PVU71146.1 | -
rxn02379_c0: alpha-D-Hexose 1-phosphate 1,6-phosphomutase | alpha-D-Hexose 1-phosphate <-> alpha-D-Hexose 6-phosphate | cytosol | 5.4.2.2, 2.7.5.1 | PVU71146.1 | -
rxn12204_c0: alpha-D-glucose 1,6-phosphomutase | Glucose-1-phosphate <-> beta-D-Glucose 6-phosphate | cytosol | 5.4.2.2, 2.7.5.1 | PVU71146.1 | -
rxn15115_c0: D-Ribose 1,5-phosphomutase | Ribose 1-phosphate <-> alpha-D-Ribose 5-phosphate | cytosol | 5.4.2.2, 2.7.5.1 | PVU71146.1 | -